Pichia pastoris GEM model (genmnz/ashry): Other Amino Acid Metabolism
Organism: Komagataella pastoris
24 reactions.

reaction | equation | compartment | EC | gene rule | PMID
AABTN: 4-acetamidobutyrate deacetylase | H2O + 4-Acetamidobutanoate -> Acetate + 4-Aminobutanoate | cytosol | 3.5.1.63 | - | -
APRTO2: N-acetylputrescine: oxygen oxireductase (deaminating) | H2O + Oxygen + N-Acetylputrescine -> Ammonium + H2O2 + N4-Acetylaminobutanal | cytosol | 1.4.3.4 | - | -
LCAD: lactaldehyde dehydrogenase | H2O + NAD+ + L-Lactaldehyde -> 2 H+ + NADH + L-Lactate | cytosol | 1.2.1.21 | - | -
NTRLASE2: nitrilase | 2 H2O + alpha-Aminopropiononitrile -> Ammonium + L-Alanine | cytosol | 3.5.5.1 | - | -
GTMLT: g-glutamyltransferase | Reduced glutathione + L-Alanine -> Cys-Gly + 5-L-Glutamyl-L-alanine | cytosol | 2.3.2.2 | - | -
AMPTASECG: alanyl aminopeptidase (cys-gly) | H2O + Cys-Gly -> Glycine + L-Cysteine | cytosol | 3.4.11.1 | - | -
GGLUCTC: gamma-glutamylcyclotransferase | gamma-L-Glutamyl-L-cysteine <-> 5-Oxoproline + L-Cysteine | cytosol | 2.3.2.4 | - | -
OPAHir: 5-Oxoproline amidohydrolase (ATP-hydrolysing) (ir) | 2 H2O + ATP + 5-Oxoproline -> H+ + Phosphate + L-Glutamate + ADP | cytosol | 3.5.2.9 | - | -
GLUCYS: gamma-glutamylcysteine synthetase | L-Glutamate + ATP + L-Cysteine -> H+ + Phosphate + ADP + gamma-L-Glutamyl-L-cysteine | cytosol | 6.3.2.2 | - | -
GTHS: glutathione synthetase | ATP + Glycine + gamma-L-Glutamyl-L-cysteine -> H+ + Phosphate + ADP + Reduced glutathione | cytosol | 6.3.2.3 | - | -
GTHP: glutathione peridoxase | 2 Reduced glutathione + H2O2 <-> 2 H2O + Oxidized glutathione | cytosol | 1.11.1.9 | - | -
GTHO: glutathione oxidoreductase | H+ + NADPH + Oxidized glutathione -> NADP + 2 Reduced glutathione | cytosol | 1.8.1.7 | - | -
GTHRDHpp: glutathione hydralase (periplasmic) | H2O + Reduced glutathione -> L-Glutamate + Cys-Gly | cytosol | 2.3.2.2 | - | -
NTRLASE3: nitrilase | 2 H2O + gamma-Amino-gamma-cyanobutanoate -> Ammonium + L-Glutamate | cytosol | 3.5.5.1 | - | -
ASP1DC: aspartate 1-decarboxylase | H+ + L-Aspartate -> CO2 + beta-Alanine | cytosol | 4.1.1.11 | - | -
APAT2r: beta-alanine:2-oxoglutarate aminotransferase | 2-Oxoglutarate + beta-Alanine -> L-Glutamate + 3-Oxopropanoate | cytosol | 2.6.1.19 | - | -
MMSAD3: methylmalonate-semialdehyde dehydrogenase (malonic semialdehyde) | NAD+ + CoA + 3-Oxopropanoate -> CO2 + NADH + Acetyl-CoA | cytosol | 1.2.1.18 | - | -
pepat: Peptide alpha-N-acetyltransferase | Acetyl-CoA + Peptide -> CoA + Nalpha-Acetylpeptide | cytosol | 2.3.1.88 | - | -
SPMDOX: Spermidine:(acceptor) oxidoreductase | H2O + Oxygen + Spermidine -> H2O2 + 4-Aminobutanal + 1,3-Diaminopropane | cytosol | 1.5.99.6 | - | -
13DAMPPO: primary-amine oxidase | H2O + Oxygen + 1,3-Diaminopropane -> Ammonium + H2O2 + 3-Aminopropanal | cytosol | 1.4.3.21, 1.4.3.22 | - | -
GLUAATRANS: (5-L-glutamyl)-peptide:amino-acid 5-glutamyltransferase | (5-L-Glutamyl)-peptide + Amino acid <-> Peptide + 5-L-Glutamyl amino acid | cytosol | 2.3.2.2 | - | -
APCADVS: S-adenosylmethioninamine:cadaverine 3-aminopropyltransferase | S-Adenosylmethioninamine + Cadaverine -> H+ + 5-Methylthioadenosine + Aminopropylcadaverine | cytosol | 2.5.1.16 | - | -
ABUTDm: Aminobutyraldehyde dehydrogenase, mitochondrial | H2O + NAD+ + 4-Aminobutanal -> 2 H+ + NADH + 4-Aminobutanoate | mitochondria | 1.2.1.3 | - | -
GLPT: glycylpeptide N-tetradecanoyltransferase | Tetradecanoyl-CoA + Glycylpeptide -> H+ + CoA + N-Tetradecanoylglycylpeptide | cytosol | 2.3.1.97 | - | -